Lactobacillus plantarum strain RI-203 (Tjmoutinho/Lactobacillus): Valine, leucine and isoleucine degradation
Organism: Lactiplantibacillus plantarum
3 reactions and 1 gene.
The model file names no subsystems; reactions are grouped by the subsystem or pathway that their identifiers have in BiGG, VMH, KEGG or MetaCyc, so a group may be only a fragment of its pathway.

- 2-Oxoglutarate + L-Isoleucine ⇌ L-Glutamate + 3MOP in the cytosol. L-Isoleucine:2-oxoglutarate aminotransferase (EC 2.6.1.42), encoded by 1590_._623_._peg_._555.
- 2-Oxoglutarate + L-Valine ⇌ L-Glutamate + 3-Methyl-2-oxobutanoate in the cytosol. L-Valine:2-oxoglutarate aminotransferase (EC 2.6.1.42, 2.6.1.6), encoded by 1590_._623_._peg_._555.
- 2-Oxoglutarate + L-Leucine ⇌ L-Glutamate + 4MOP in the cytosol. L-Leucine:2-oxoglutarate aminotransferase (EC 2.6.1.42, 2.6.1.6, 2.6.1.67), encoded by 1590_._623_._peg_._555.